One subsystem of GCA_001314995.1 (dienerlab/2026_strain_course), a genome-scale metabolic model of an organism or community that the file does not name: 3 reactions and 2 genes.

- 2-Oxoglutarate + L-Leucine <=> L-Glutamate + 4MOP in the cytosol. L-Leucine:2-oxoglutarate aminotransferase (EC 2.6.1.42), encoded by CP012938_1_1104 or CP012938_1_3938.
- 2-Oxoglutarate + L-Valine <=> L-Glutamate + 3-Methyl-2-oxobutanoate in the cytosol. L-Valine:2-oxoglutarate aminotransferase (EC 2.6.1.42), encoded by CP012938_1_1104 or CP012938_1_3938.
- 2-Oxoglutarate + L-Isoleucine <=> L-Glutamate + 3MOP in the cytosol. L-Isoleucine:2-oxoglutarate aminotransferase (EC 2.6.1.42), encoded by CP012938_1_1104 or CP012938_1_3938.

Genes: CP012938_1_1104, CP012938_1_3938

Subsystem: L-valine degradation III (oxidative Stickland reaction)